Model Exported from COBRA Toolbox (Rimmi-K/chkn26), a genome-scale metabolic model of an organism or community that the file does not name: subsystems with one or two reactions
The model file names no subsystems; reactions are grouped by the subsystem or pathway that their identifiers have in BiGG, VMH, KEGG or MetaCyc, so a group may be only a fragment of its pathway.

1. isocitrate hydro-lyase Citrate cycle (TCA cycle) / Glyoxylate and dicarboxylate metabolism EC:4.2.1.3
   Isocitrate <-> cis-aconitate(3-) + Water  (mitochondria)
   Genes: G_374009 [ACO2] or G_373916 [ACO1]
2. citrate hydro-lyase Citrate cycle (TCA cycle) / Glyoxylate and dicarboxylate metabolism EC:4.2.1.3
   Citrate <-> cis-aconitate(3-) + Water  (mitochondria)
   Genes: G_374009 [ACO2]
Subsystem: TCA cycle

1. Oxalosuccinate:NADP+ oxidoreductase (decarboxylating) Citrate cycle (TCA cycle) EC:1.1.1.42
   oxalatosuccinate(3-) + proton -> 2-Oxoglutarate + carbon dioxide  (cytosol)
   Genes: G_424112 [IDH1]
2. Isocitrate:NADP+ oxidoreductase (decarboxylating) Citrate cycle (TCA cycle) EC:1.1.1.42
   Isocitrate + Nicotinamide adenine dinucleotide phosphate -> Oxalatosuccinate(3-) + proton + Nicotinamide adenine dinucleotide phosphate - reduced  (mitochondria)
   Genes: G_431056 [IDH2]
Subsystem: Energy Production and Conversion

1. 2-oxoglutarate dehydrogenase E1 component Citrate cycle (TCA cycle) EC:1.2.4.2
   2-Oxoglutarate + proton + Thiamine diphosphate -> 3-Carboxy-1-hydroxypropyl-ThPP + carbon dioxide  (mitochondria)
   Genes: G_426429 [OGDH]
Subsystem: Citrate cycle (TCA cycle)

1. aldehyde reductase, EC 1.1.1.21
   Nicotinamide adenine dinucleotide phosphate + xylitol <-> proton + Nicotinamide adenine dinucleotide phosphate - reduced + aldehydo-D-xylose  (cytosol)
   Genes: G_418169 [AKR1B1] or G_395338 [AKR1B10] or G_418170 [LOC418170]
Subsystem: Arabinogalactan biosynthesis

1. EC:1.3.3.6
   Dodecanoyl-CoA (n-C12:0CoA) + O2 -> trans-Dodec-2-enoyl-CoA + Hydrogen peroxide  (endosome)
   Genes: G_422869 [ACOX3] or G_417366 [ACOX1]
2. EC:1.3.3.6
   trans-dec-2-enoyl-CoA(4-) + O2 -> Decanoyl-CoA (n-C10:0CoA) + Hydrogen peroxide  (endosome)
   Genes: G_422869 [ACOX3] or G_417366 [ACOX1]
Subsystem: Fatty Acid Degradation

1. Beta oxidation of long chain fatty acid, EC 2.3.1.16
   Coenzyme A + Water + Nicotinamide adenine dinucleotide + O2 + Stearoyl-CoA (n-C18:0CoA) -> Acetyl-CoA + Hydrogen peroxide + proton + Nicotinamide adenine dinucleotide - reduced + Palmitoyl-CoA (n-C16:0CoA)  (endosome)
   Genes: G_770094 [ACAA1]
Subsystem: Fatty acid oxidation, peroxisome

1. Vitamin D3 25-hydroxylase, EC 1.14.14.24
   proton + Nicotinamide adenine dinucleotide phosphate - reduced + O2 + Calciol; (+)-Vitamin D3 -> 25-Hydroxyvitamin D3 + Water + Nicotinamide adenine dinucleotide phosphate  (cytosol)
   Genes: G_423065 [CYP2R1]
2. 1-alpha,24R,25-Vitamin D-hydroxylase (D2), EC 1.14.15.16
   1-alpha,25-Dihydroxyvitamin D2 + proton + Nicotinamide adenine dinucleotide phosphate - reduced + O2 -> 1-alpha,24R,25-Trihydroxyvitamin D2 + Water + Nicotinamide adenine dinucleotide phosphate  (mitochondria)
   Genes: G_395827 [CYP24A1]
Subsystem: Vitamin D

1. RE1308, EC 1.14.15.16
   calcidiol + proton + Nicotinamide adenine dinucleotide phosphate - reduced + O2 -> 23S,25-dihydroxyvitamin D3 + Water + Nicotinamide adenine dinucleotide phosphate  (mitochondria)
   Genes: G_395827 [CYP24A1]
Subsystem: VITAMIN D METABOLISM

1. R11096
   24-methylenecholesterol + proton + Nicotinamide adenine dinucleotide phosphate - reduced <-> 24-epi-Campesterol + Nicotinamide adenine dinucleotide phosphate  (endoplasmic Reticulum)
   Genes: G_424661 [DHCR24]
Subsystem: phytosterol biosynthesis (plants)

1. NADH:Phylloquinone Oxidoreductase, EC 1.6.5.2
   proton + Nicotinamide adenine dinucleotide - reduced + phylloquinone -> Phylloquinol + Nicotinamide adenine dinucleotide  (cytosol)
   Genes: G_769737 [NQO1]
Subsystem: Ubiquinone and other terpenoid-quinone biosynthesis

1. inorganic diphosphatase, EC 3.6.1.1
   Water + Diphosphate -> proton + 2 hydrogenphosphate  (cytosol)
   Genes: G_769424 [PPA1] or G_426415 [LHPP]
Subsystem: Anaplerotic Reactions

1. Carbon-dioxide:ammonia ligase (ADP-forming,carbamate-phosphorylating) Urea cycle and metabolism of amino groups / Nitrogen metabolism EC:6.3.4.16
   2 ATP + carbon dioxide + Water + Ammonium -> 2 ADP + Carbamoyl phosphate + 3 proton + hydrogenphosphate  (mitochondria)
   Genes: G_428994 [CPS1]
2. Carbonic acid hydro-lyase Nitrogen metabolism EC:4.2.1.1
   proton + Bicarbonate <-> carbon dioxide + Water  (extracellular Space)
   Genes: G_416927 [CA15L] or G_770004 [CA9]
Subsystem: Nitrogen metabolism

1. glutamate dehydrogenase (NAD) (mitochondrial), EC 1.4.1.3
   L-glutamate(1-) + Water + Nicotinamide adenine dinucleotide <-> 2-Oxoglutarate + proton + Nicotinamide adenine dinucleotide - reduced + Ammonium  (mitochondria)
   Genes: G_423612 [GLUD2]
Subsystem: Glutamate metabolism;Nitrogen metabolism;Arginine and proline metabolism

1. phosphoribosylaminoimidazole carboxylase, EC 4.1.1.21
   5-amino-1-(5-phospho-D-ribosyl)imidazole + carbon dioxide <-> 5-amino-1-(5-phospho-D-ribosyl)imidazole-4-carboxylate + proton  (cytosol)
   Genes: G_396534 [PAICS]
Subsystem: IMP Biosynthesis

1. phosphoribosylaminoimidazolesuccinocarboxamide synthase, EC 6.3.2.6
   5-amino-1-(5-phospho-D-ribosyl)imidazole-4-carboxylate + L-aspartate(1-) + ATP <-> (S)-2-[5-Amino-1-(5-phospho-D-ribosyl)imidazole-4-carboxamido]succinate + ADP + proton + hydrogenphosphate  (cytosol)
   Genes: G_396534 [PAICS]
Subsystem: Purine synthesis

1. dihydoorotic acid dehydrogenase (quinone10), EC 1.3.5.2
   (S)-dihydroorotate [cytosol] + ubiquinone-10 [mitochondria] -> Orotate [cytosol] + Ubiquinol-10 [mitochondria]
   Genes: G_415876 [DHODH]
Subsystem: Pyrimidine Biosynthesis

1. dUTP:cytidine 5-phosphotransferase Pyrimidine metabolism EC:2.7.1.48
   Cytidine + dUTP <-> CMP + dUDP + proton  (cytosol)
   Genes: G_424406 [UCK2] or G_771901 [UCK1] or G_419255 [UCKL1] or G_776992 [LOC776992]
Subsystem: Nucleotide Metabolism

1. RE0452, EC 2.7.4.9
   dATP + dTMP <-> dADP + dTDP  (mitochondria)
   Genes: G_770258 [DTYMK]
2. RE1530, EC 2.7.1.21
   dGTP + Deoxyuridine <-> dGDP + dUMP + proton  (mitochondria)
   Genes: G_427551 [TK2]
   Evidence: PMID 11812127
Subsystem: Pyrimidine synthesis

1. ATP:(R)-glycerate 3-phosphotransferase Glycine, serine and threonine metabolism EC:2.7.1.31, EC 2.7.1.165
   ATP + D-glycerate -> 3-Phospho-D-glycerate + ADP + proton  (cytosol)
   Genes: G_427577 [GLYCTK]
2. Glycolate dehydrogenase (NADP), EC 1.1.1.79
   glyoxylate + proton + Nicotinamide adenine dinucleotide phosphate - reduced -> glycolate + Nicotinamide adenine dinucleotide phosphate  (cytosol)
   Genes: G_426806 [GRHPR]
Subsystem: Glyoxylate Metabolism

1. p-Cumic alcohol:NADP+ oxidoreductase Glycine, serine and threonine metabolism EC:1.2.1.8
   betaine aldehyde + Water + Nicotinamide adenine dinucleotide phosphate <-> glycine betaine + 2 proton + Nicotinamide adenine dinucleotide phosphate - reduced  (cytosol)
   Genes: G_426812 [ALDH7A1]
Subsystem: Alternate Carbon and Nitrogen source, Amines and Polyamines Metabolism

1. L-threonine deaminase, EC 4.3.1.19
   L-Threonine -> 2-Oxobutanoate + Ammonium  (cytosol)
   Genes: G_423635 [SRRL] or G_417030 [SDSL]
Subsystem: Valine, leucine and isoleucine biosynthesis

1. 1, 2-Dihydroxy-5- (Methylthio)Pent-1-En-3-One:Oxygen Oxidoreductase (Formate- And Co-Forming), EC 1.13.11.53
   1,2-Dihydroxy-5-(Methylthio)Pent-1-En-3-One + O2 -> 3-(Methylthio)Propionic Acid + carbon monoxide + Formate + proton  (cytosol)
   Genes: G_421918 [ADI1]
Subsystem: Cysteine and methionine metabolism

1. valine transaminase, mitochondiral, EC 2.6.1.42
   2-Oxoglutarate + L-valine <-> 3-methyl-2-oxobutanoate + L-glutamate(1-)  (mitochondria)
   Genes: G_418193 [BCAT1]
Subsystem: Valine, leucine and isoleucine degradation;Valine, leucine and isoleucine biosynthesis

1. 2-methylpropanoyl-CoA:enzyme N6-(dihydrolipoyl)lysine S-(2-methylpropanoyl)transferase Valine, leucine and isoleucine degradation EC:2.3.1.168
   S-(2-Methylpropanoyl)-dihydrolipoamide + Coenzyme A -> dihydrolipoamide + isobutyryl-CoA(4-)  (mitochondria)
   Genes: G_395374 [DBT]
2. (S)-2-methylbutanoyl-CoA:enzyme N6-(dihydrolipoyl)lysine S-(2-methylbutanoyl)transferase Valine, leucine and isoleucine degradation EC:2.3.1.168
   S-(2-Methylbutanoyl)-dihydrolipoamide + Coenzyme A -> 2-methylbutanoyl-CoA(4-) + dihydrolipoamide  (mitochondria)
   Genes: G_395374 [DBT]
Subsystem: Lipid Metabolism

1. GTP:5-Hydroxy-L-Lysine O-Phosphotransferase, EC 2.7.1.81
   GTP + erythro-5-hydroxy-L-lysinium(1+) <-> 5-Phosphonooxy-L-Lysine + GDP  (cytosol)
   Genes: G_415358 [HYKK]
2. 5-Phosphonooxy-L-Lysine Phospho-Lyase, EC 4.2.3.134
   5-Phosphonooxy-L-Lysine + Water -> L-allysine + Ammonium + hydrogenphosphate  (cytosol)
   Genes: G_416374 [PHYKPL]
Subsystem: Lysine degradation

1. 3,4-Dihydroxyphenylacetaldehyde:NAD+ oxidoreductase, EC 1.2.1.5
   3,4-Dihydroxyphenylacetaldehyde + Water + Nicotinamide adenine dinucleotide -> (3,4-dihydroxyphenyl)acetate + 2 proton + Nicotinamide adenine dinucleotide - reduced  (cytosol)
   Genes: (G_428812 [ALDH3B1] and G_428813 [ALDH3B2]) or G_395389 [ALDH1A3]
Subsystem: Aromatic Acid Breakdown

1. D-ornithine oxidase, perixosomal, EC 1.4.3.3
   Water + O2 + D-ornithinium(1+) -> 5-amino-2-oxopentanoic acid + Hydrogen peroxide + Ammonium  (endosome)
   Genes: G_101751055 [DAO]
2. D-arginine oxidase, perixosomal, EC 1.4.3.3
   D-argininium(1+) + Water + O2 -> 5-guanidino-2-oxopentanoic acid + Hydrogen peroxide + Ammonium  (endosome)
   Genes: G_101751055 [DAO]
Subsystem: D-arg and D-orn metabolism

1. gamma-glutamyltranspeptidase Glutathione metabolism EC:3.4.11.4
   Reduced glutathione + Water <-> L-cysteinylglycine + L-glutamate(1-)  (cytosol)
   Genes: G_416945 [GGT2] or G_728441 [GGT2P]
2. gamma-glutamyltranspeptidase Glutathione metabolism EC:3.4.11.4
   Reduced glutathione + Water <-> L-cysteinylglycine + L-glutamate(1-)  (extracellular Space)
   Genes: G_416945 [GGT2] or G_728441 [GGT2P]
Subsystem: Amino acids and related molecules

1. phosphoacetylglucosamine mutase, EC 5.4.2.3
   N-acetyl-D-glucosamine 6-phosphate(2-) <-> N-Acetyl-D-glucosamine 1-phosphate  (cytosol)
   Genes: G_421841 [PGM3]
Subsystem: Aminosugars metabolism

1. RE3270
   Water + 1-phosphatidyl-1D-myo-inositol 3-phosphate(3-) <-> 1-phosphatidyl-1D-myo-inositol(1-) + hydrogenphosphate  (cytosol)
Subsystem: PHOSPHATIDYLINOSITOL PHOSPHATE METABOLISM

1. RE2717, EC 3.2.1.46
   psychosine(1+) + Water <-> D-Galactose + sphingosine(1+)  (lysosome)
   Genes: G_423394 [GALC]
Subsystem: Glycosphingolipid metabolism

1. 5-Formyltetrahydrofolate cyclo-ligase (ADP-forming) One carbon pool by folate EC:6.3.3.2
   5-formyltetrahydrofolate(2-) + ATP -> ADP + 5,10-Methenyltetrahydrofolate + hydrogenphosphate  (mitochondria)
   Genes: G_415484 [MTHFS]
Subsystem: One carbon pool by folate

1. acid phosphatase (FMN), EC 3.1.3.2
   FMN + Water -> hydrogenphosphate + Riboflavin  (cytosol)
   Genes: G_421909 [ACP1]
Subsystem: Vitamin B2 metabolism

1. pantothenate kinase (mitochondrial), EC 2.7.1.33
   ATP + (R)-Pantothenate -> D-4-Phosphopantothenate + ADP + proton  (mitochondria)
   Genes: G_422935 [PANK2] or G_416170 [PANK3] or G_423792 [PANK1]
2. phosphopantothenate-cysteine ligase, EC 6.3.2.51
   D-4-Phosphopantothenate + ATP + L-cysteine -> N-((R)-4-Phosphopantothenoyl)-L-cysteine + AMP + proton + Diphosphate  (cytosol)
   Genes: G_100859789 [PPCS]
Subsystem: CoA Biosynthesis

1. ATP:pantothenate 4-phosphotransferase Pantothenate and CoA biosynthesis EC:2.7.1.33
   N-[(R)-pantothenoyl]-L-cysteinate + ATP <-> N-((R)-4-Phosphopantothenoyl)-L-cysteine + ADP + proton  (cytosol)
   Genes: G_100736561 [PANK4]
2. ATP:pantothenate 4-phosphotransferase Pantothenate and CoA biosynthesis EC:2.7.1.33
   N-[(R)-pantothenoyl]-L-cysteinate + ATP <-> N-((R)-4-Phosphopantothenoyl)-L-cysteine + ADP + proton  (mitochondria)
   Genes: G_422935 [PANK2] or G_416170 [PANK3] or G_423792 [PANK1]
Subsystem: CoA Catabolism

1. Fe(II):oxygen oxidoreductase Porphyrin and chlorophyll metabolism EC:1.16.3.1
   4 Fe2+ + 4 proton + O2 <-> 4 Fe3+ + 2 Water  (extracellular Space)
   Genes: G_771940 [CP] or G_422168 [HEPH]
Subsystem: Porphyrin and chlorophyll metabolism

1. cob(I)alamin adenosyltransferase, mitochondrial, EC 2.5.1.17
   ATP + Cob(I)alamin + proton -> Adenosylcobalamin + triphosphate(5-)  (mitochondria)
   Genes: G_100859013 [MMAB]
Subsystem: Vitamin B12 metabolism

1. diphosphomevalonate decarboxylase, EC 4.1.1.33
   (R)-5-Diphosphomevalonate + ATP -> ADP + carbon dioxide + Isopentenyl diphosphate + hydrogenphosphate  (cytosol)
   Genes: G_425359 [MVD]
Subsystem: Sterol Biosynthesis

1. hydroxymethylglutaryl-CoA lyase, EC 4.1.3.4
   Hydroxymethylglutaryl-CoA -> acetoacetate + Acetyl-CoA  (cytosol)
   Genes: G_421886 [HMGCLL1]
Subsystem: Terpenoid backbone biosynthesis

1. Aminobutyraldehyde dehydrogenase, EC 1.2.1.3
   4-Aminobutanal + Water + Nicotinamide adenine dinucleotide -> 4-Aminobutanoate + 2 proton + Nicotinamide adenine dinucleotide - reduced  (mitochondria)
   Genes: G_426812 [ALDH7A1]
Subsystem: Other Amino Acid Metabolism

1. N-acetylglucosamine kinase, EC 2.7.1.59
   N-acetyl-D-glucosamine + ATP -> N-acetyl-D-glucosamine 6-phosphate(2-) + ADP + proton  (cytosol)
   Genes: G_107051359 [LOC107051359]
Subsystem: Murein Recycling

1. NAD kinase, mitochondrial, EC 2.7.1.23
   ATP + Nicotinamide adenine dinucleotide -> ADP + proton + Nicotinamide adenine dinucleotide phosphate  (mitochondria)
   Genes: G_427438 [NADK2]
Subsystem: NAD Biosynthesis

1. RE1691, EC 2.8.1.1
   hydrogen cyanide + thiosulfate(2-) <-> proton + Sulfite + thiocyanate  (mitochondria)
   Genes: G_418048 [MPST] or G_418049 [TST]
Subsystem: Sulfite metabolism

1. Arginine/ornithine antiporter
   L-Arginine [extracellular Space] + Ornithine [cytosol] <-> L-argininium(1+) [cytosol] + Ornithine [extracellular Space]
   Genes: G_415622 [SLC7A6]
Subsystem: ARG transport

1. Cation Diffusion Facilitator (Cdf) Tcdb:2.A.4.2.3
   Zinc [cytosol] -> Zinc [extracellular Space]
   Genes: G_419478 [PRDM2]
Subsystem: Channel-type facilitator

1. Biomass maintenance reaction without replication precursors
   0.3449 L-alanine + 0.2755 L-argininium(1+) + 0.1901 L-asparagine + 0.2448 L-aspartate(1-) + 29.93 ATP + 0.020401 cholesterol + 0.0066 cardiolipin + 0.039036 CTP + 0.1067 L-cysteine + 0.035 dATP + 0.02523 dCTP + 0.02523 dGTP + 0.035 dTTP + 0.27519 D-Glucose 6-phosphate + 0.2424 L-glutamine + 0.3626 L-glutamate(1-) + 0.3106 Glycine + 0.025686 glycogen, structure 2 (glycogenin-1,6-{7[1,4-Glc], 4[1,4-Glc]}) + 0.036117 GTP + 29.83 Water + 0.1255 L-histidine + 0.2186 L-isoleucine + 0.4616 L-leucine + 0.3013 L-lysinium(1+) + 0.1088 L-methionine + 0.0017 phosphatidate(2-) + 0.0182 1-phosphatidyl-1D-myo-inositol(1-) + 0.1302 Phosphatidylcholine + 0.05 Phosphatidylethanolamine (gallus gallus) + 0.0015 phosphatidylglycerol(1-) + 0.1674 L-phenylalanine + 0.2936 L-proline + 0.0165 phosphatidylserine + 0.433 L-serine + 0.0214 sphingomyelin betaine + 0.010837 triglyceride + 0.2674 L-Threonine + 0.0552 L-tryptophan + 0.131 L-tyrosine + 0.053446 UTP + 0.2967 L-valine -> 29.83 ADP + 29.83 proton + 29.83 hydrogenphosphate  (cytosol)
2. ATP maintenance requirement, EC 3.6.1.15, 3.6.1.3, 3.6.1.5
   ATP + Water -> ADP + proton + hydrogenphosphate  (cytosol)
Subsystem: Biomass and maintenance functions

1. Inorganic phosphate exchange, diffusion
   hydrogenphosphate [cytosol] -> hydrogenphosphate [extracellular Space]
2. release of biotin across the basolatral membrane
   Biotin [cytosol] -> Biotin [extracellular Space]
Subsystem: Transport of unknown mechanism

1. Phosphate transporter, peroxisome
   hydrogenphosphate [cytosol] <-> hydrogenphosphate [endosome]
Subsystem: Transport, Glycosomal

1. R group to palmitate conversion
   R total 2 coenzyme A <-> Palmitoyl-CoA (n-C16:0CoA)  (cytosol)
2. R group to palmitate conversion
   R total 3 Coenzyme A <-> Palmitoyl-CoA (n-C16:0CoA)  (cytosol)
Subsystem: R Group Synthesis

1. fatty acid transport via diffusion
   Hexadecenoate (n-C16:1) [extracellular Space] <-> Hexadecenoate (n-C16:1) [cytosol]
   Genes: G_426354 [SLC27A2]
Subsystem: Transport, chloroplast